Amino sugar and nucleotide sugar metabolism in Lactobacillus sp. HMSC072E07
Subsystem of Lactobacillus sp. HMSC072E07 (Tjmoutinho/Lactobacillus), a genome-scale metabolic model of Lactobacillus sp. HMSC072E07. It holds 16 reactions and 18 genes.
The model file names no subsystems; reactions are grouped by the subsystem or pathway that their identifiers have in BiGG, VMH, KEGG or MetaCyc, so a group may be only a fragment of its pathway.

1. ATP:L-arabinose 1-phosphotransferase (rxn01287_c), EC 2.7.1.46
   ATP + L-Arabinose ⇌ ADP + H+ + beta-L-Arabinose 1-phosphate  (cytosol)
   Genes: 1715100_._3_._peg_._974 or 1715100_._3_._peg_._979

2. CDP-3,6-dideoxy-D-glucose 2-epimerase (rxn02975_c), EC 5.1.3.10
   CDPparatose ⇌ CDPtyvelose  (cytosol)
   Genes: 1715100_._3_._peg_._150

3. N-Acetyl-D-glucosamine 1-phosphate 1,6-phosphomutase (rxn01505_c), EC 5.4.2.3
   N-Acetyl-D-glucosamine 6-phosphate ⇌ N-Acetyl-D-glucosamine1-phosphate  (cytosol)
   Genes: 1715100_._3_._peg_._1860

4. UTP:N-acetyl-alpha-D-glucosamine-1-phosphate uridylyltransferase (rxn00293_c), EC 2.7.7.23
   UTP + N-Acetyl-D-glucosamine1-phosphate ⇌ PPi + UDP-N-acetylglucosamine  (cytosol)
   Genes: (1715100_._3_._peg_._1556 and 1715100_._3_._peg_._1556) or 1715100_._3_._peg_._108

5. UDP-N-acetyl-D-glucosamine 2-epimerase (rxn00292_c), EC 3.2.1.183, 5.1.3.14
   H2O + UDP-N-acetylglucosamine → UDP + N-Acetyl-D-mannosamine  (cytosol)
   Genes: 1715100_._3_._peg_._150

6. UDP-N-acetyl-D-glucosamine 4-epimerase (rxn00295_c), EC 5.1.3.2, 5.1.3.7
   UDP-N-acetylglucosamine ⇌ UDP-N-acetyl-D-galactosamine  (cytosol)
   Genes: 1715100_._3_._peg_._1263 or 1715100_._3_._peg_._129

7. UDP-N-acetyl-D-glucosamine 2-epimerase (rxn00297_c), EC 5.1.3.14
   UDP-N-acetylglucosamine ⇌ UDP-N-acetyl-D-mannosamine  (cytosol)
   Genes: 1715100_._3_._peg_._150

8. Phosphoenolpyruvate:UDP-N-acetyl-D-glucosamine 1-carboxyvinyl-transferase (rxn00461_c), EC 2.5.1.7
   UDP-N-acetylglucosamine + Phosphoenolpyruvate ⇌ Phosphate + UDP-N-acetylglucosamine enolpyruvate  (cytosol)
   Genes: 1715100_._3_._peg_._372

9. UDP-N-acetylmuramate:NADP+ oxidoreductase (rxn02285_c), EC 1.1.1.158, 1.3.1.98
   NADP + UDP-MurNAc ⇌ NADPH + H+ + UDP-N-acetylglucosamine enolpyruvate  (cytosol)
   Genes: 1715100_._3_._peg_._2362

10. N-Acetyl-D-glucosamine-6-phosphate amidohydrolase (rxn01484_c), EC 3.5.1.25
   H2O + N-Acetyl-D-glucosamine 6-phosphate ⇌ Acetate + D-Glucosamine phosphate  (cytosol)
   Genes: 1715100_._3_._peg_._1872 or 1715100_._3_._peg_._2516

11. D-glucosamine-6-phosphate aminohydrolase (ketol isomerizing) (rxn00552_c), EC 3.5.99.6
   H2O + D-Glucosamine phosphate → NH3 + D-fructose-6-phosphate  (cytosol)
   Genes: 1715100_._3_._peg_._2176

12. D-Glucosamine 1-phosphate 1,6-phosphomutase (rxn01485_c), EC 5.4.2.10
   D-Glucosamine1-phosphate ⇌ D-Glucosamine phosphate  (cytosol)
   Genes: 1715100_._3_._peg_._2311 or 1715100_._3_._peg_._2377

13. UDP-glucose 4,6-hydro-lyase (UDP-4-dehydro-6-deoxy-D-glucose-forming) (rxn00215_c), EC 4.2.1.76
   UDP-glucose ⇌ H2O + UDP-4-oxo-6-deoxy-D-glucose  (cytosol)
   Genes: 1715100_._3_._peg_._328

14. N-Acetyl-D-glucosamine 6-phosphate 2-epimerase (rxn01506_c), EC 5.1.3.9
   N-Acetyl-D-glucosamine 6-phosphate ⇌ N-Acetylmannosamine 6-phosphate  (cytosol)
   Genes: 1715100_._3_._peg_._476

15. Acetyl-CoA:D-glucosamine-1-phosphate N-acetyltransferase (rxn03638_c), EC 2.3.1.157
   Acetyl-CoA + D-Glucosamine1-phosphate → CoA + H+ + N-Acetyl-D-glucosamine1-phosphate  (cytosol)
   Genes: 1715100_._3_._peg_._1556 and 1715100_._3_._peg_._1556

16. ATP:D-galacturonate 1-phosphotransferase (rxn01455_c), EC 2.7.1.44
   ATP + D-Galacturonate ⇌ ADP + H+ + D-Galacturonate 1-phosphate  (cytosol)
   Genes: 1715100_._3_._peg_._741